Propanoate metabolism in Yarrowia lipolytica CLIB122
Subsystem of BOFsensitivity_Yl (jdtibochab/sensitivityAnalysis), a genome-scale metabolic model of Yarrowia lipolytica CLIB122. It holds 3 reactions and 5 genes.

1. 2-methylcitrate synthase
   H2O + Oxaloacetate + Propanoyl-CoA → H+ + CoA + 2-Methylcitrate  (mitochondrion)
   Genes: YALI0E00638g or YALI0E02684g

2. aconitase
   2-Methylcitrate ⇌ Methylisocitrate  (mitochondrion)
   Genes: YALI0F02497g

3. methylisocitrate lyase
   Methylisocitrate → Pyruvate + Succinate  (mitochondrion)
   Genes: YALI0C16885g or YALI0F31999g